# Carbon metabolism - Paenibacillus vortex
KEGG pathway pvo01200
Organism: Paenibacillus vortex (Prokaryotes > Bacteria > Bacilli > Paenibacillus)
The steps and any description are KEGG's general ones. This genome's genes are matched to them by orthology.
Class: Pathway map

[Glycolysis (Embden-Meyerhof pathway), glucose => pyruvate (module M00001, complete in this genome)]
(1) alpha-D-Glucose => alpha-D-Glucose 6-phosphate. ATP + alpha-D-Glucose <=> ADP + alpha-D-Glucose 6-phosphate (R01786, EC 2.7.1.2). Catalysed by glucokinase: PVOR_03120, PVOR_09070, PVOR_21119.
(2) alpha-D-Glucose 6-phosphate <=> D-Fructose 6-phosphate (R13199, EC 5.3.1.9). Catalysed by glucose-6-phosphate isomerase: PVOR_28014.
(3) D-Fructose 6-phosphate => D-Fructose 1,6-bisphosphate. ATP + D-Fructose 6-phosphate <=> ADP + D-Fructose 1,6-bisphosphate (R00756, EC 2.7.1.11). Catalysed by 6-phosphofructokinase 1: PVOR_24779.
(4) D-Fructose 1,6-bisphosphate <=> Glycerone phosphate + D-Glyceraldehyde 3-phosphate (R01068, EC 4.1.2.13). Catalysed by fructose-bisphosphate aldolase, class II: PVOR_02761.
(5) Glycerone phosphate <=> D-Glyceraldehyde 3-phosphate. D-Glyceraldehyde 3-phosphate <=> Glycerone phosphate (R01015, EC 5.3.1.1). Catalysed by triosephosphate isomerase (TIM): PVOR_03235.
(6) D-Glyceraldehyde 3-phosphate <=> 3-Phospho-D-glyceroyl phosphate. D-Glyceraldehyde 3-phosphate + Orthophosphate + NAD+ <=> 3-Phospho-D-glyceroyl phosphate + NADH + H+ (R01061, EC 1.2.1.12, 1.2.1.59). Catalysed by glyceraldehyde 3-phosphate dehydrogenase (phosphorylating): PVOR_03225; glyceraldehyde-3-phosphate dehydrogenase (NAD(P)+) (phosphorylating): PVOR_26103. Alternatively: D-Glyceraldehyde 3-phosphate + Orthophosphate + NADP+ <=> 3-Phospho-D-glyceroyl phosphate + NADPH + H+ (R01063, EC 1.2.1.59). Catalysed by glyceraldehyde-3-phosphate dehydrogenase (NAD(P)+) (phosphorylating): PVOR_26103.
(7) 3-Phospho-D-glyceroyl phosphate <=> 3-Phospho-D-glycerate. ATP + 3-Phospho-D-glycerate <=> ADP + 3-Phospho-D-glyceroyl phosphate (R01512, EC 2.7.2.3). Catalysed by phosphoglycerate kinase: PVOR_03230.
(8) 3-Phospho-D-glycerate <=> 2-Phospho-D-glycerate. 2-Phospho-D-glycerate <=> 3-Phospho-D-glycerate (R01518, EC 5.4.2.11, 5.4.2.12). Catalysed by 2,3-bisphosphoglycerate-dependent phosphoglycerate mutase: PVOR_07695, PVOR_19699, PVOR_23434; 2,3-bisphosphoglycerate-independent phosphoglycerate mutase: PVOR_03240.
(9) 2-Phospho-D-glycerate <=> Phosphoenolpyruvate. 2-Phospho-D-glycerate <=> Phosphoenolpyruvate + H2O (R00658, EC 4.2.1.11). Catalysed by enolase 1/2/3: PVOR_03245.
(10) Phosphoenolpyruvate => Pyruvate. ATP + Pyruvate <=> ADP + Phosphoenolpyruvate (R00200, EC 2.7.1.40). Catalysed by pyruvate kinase: PVOR_07795, PVOR_26493.

[Citrate cycle (TCA cycle, Krebs cycle) (module M00009, complete in this genome)]
(1) Acetyl-CoA + Oxaloacetate <=> Citrate. Citrate + CoA <=> Acetyl-CoA + H2O + Oxaloacetate (R00351, EC 2.3.3.5). Catalysed by 2-methylcitrate synthase: PVOR_26468.
(2) Citrate => Isocitrate. Citrate <=> cis-Aconitate + H2O (R01325, EC 4.2.1.3). Catalysed by aconitate hydratase A / 2-methylisocitrate dehydratase: PVOR_06645. Then: Isocitrate <=> cis-Aconitate + H2O (R01900, EC 4.2.1.3). Catalysed by aconitate hydratase A / 2-methylisocitrate dehydratase: PVOR_06645. Alternatively: Citrate <=> Isocitrate (R01324, EC 4.2.1.3). Catalysed by aconitate hydratase A / 2-methylisocitrate dehydratase: PVOR_06645.
(3) Isocitrate => 2-Oxoglutarate. Isocitrate + NADP+ <=> Oxalosuccinate + NADPH + H+ (R01899, EC 1.1.1.42). Catalysed by isocitrate dehydrogenase: PVOR_26463. Then: Oxalosuccinate <=> 2-Oxoglutarate + CO2 (R00268, EC 1.1.1.42). Catalysed by isocitrate dehydrogenase: PVOR_26463. Alternatively: Isocitrate + NADP+ <=> 2-Oxoglutarate + CO2 + NADPH + H+ (R00267, EC 1.1.1.42). Catalysed by isocitrate dehydrogenase: PVOR_26463.
(4) 2-Oxoglutarate + Enzyme N6-(lipoyl)lysine => [Dihydrolipoyllysine-residue succinyltransferase] S-succinyldihydrolipoyllysine. 2-Oxoglutarate + Thiamin diphosphate <=> 3-Carboxy-1-hydroxypropyl-ThPP + CO2 (R00621, EC 1.2.4.2). Catalysed by 2-oxoglutarate dehydrogenase E1 component: PVOR_21874. Then: 3-Carboxy-1-hydroxypropyl-ThPP + Enzyme N6-(lipoyl)lysine <=> [Dihydrolipoyllysine-residue succinyltransferase] S-succinyldihydrolipoyllysine + Thiamin diphosphate (R03316, EC 1.2.4.2). Catalysed by 2-oxoglutarate dehydrogenase E1 component: PVOR_21874. Alternatively: 2-Oxoglutarate + Enzyme N6-(lipoyl)lysine <=> [Dihydrolipoyllysine-residue succinyltransferase] S-succinyldihydrolipoyllysine + CO2 (R01700, EC 1.2.4.2). Catalysed by 2-oxoglutarate dehydrogenase E1 component: PVOR_21874.
(5) [Dihydrolipoyllysine-residue succinyltransferase] S-succinyldihydrolipoyllysine => Succinyl-CoA + Enzyme N6-(dihydrolipoyl)lysine. Succinyl-CoA + Enzyme N6-(dihydrolipoyl)lysine <=> CoA + [Dihydrolipoyllysine-residue succinyltransferase] S-succinyldihydrolipoyllysine (R02570, EC 2.3.1.61). Catalysed by 2-oxoglutarate dehydrogenase E2 component (dihydrolipoamide succinyltransferase): PVOR_21869.
(6) Enzyme N6-(dihydrolipoyl)lysine => Enzyme N6-(lipoyl)lysine. Enzyme N6-(dihydrolipoyl)lysine + NAD+ <=> Enzyme N6-(lipoyl)lysine + NADH + H+ (R07618, EC 1.8.1.4). Catalysed by dihydrolipoyl dehydrogenase: PVOR_13139, PVOR_14609.
(7) Succinyl-CoA <=> Succinate. ATP + Succinate + CoA <=> ADP + Orthophosphate + Succinyl-CoA (R00405, EC 6.2.1.5). Catalysed by succinyl-CoA synthetase alpha subunit: PVOR_22819; succinyl-CoA synthetase beta subunit: PVOR_22824.
(8) Succinate <=> Fumarate. Quinone + Succinate <=> Hydroquinone + Fumarate (R02164, EC 1.3.5.1). Catalysed by succinate dehydrogenase flavoprotein subunit: sdhA (PVOR_29369); succinate dehydrogenase iron-sulfur subunit: sdhB (PVOR_29364); succinate dehydrogenase cytochrome b subunit: PVOR_29374.
(9) Fumarate <=> (S)-Malate. (S)-Malate <=> Fumarate + H2O (R01082, EC 4.2.1.2). Catalysed by fumarate hydratase, class II: fumC (PVOR_00295).
(10) (S)-Malate => Oxaloacetate. (S)-Malate + NAD+ <=> Oxaloacetate + NADH + H+ (R00342, EC 1.1.1.37). Catalysed by malate dehydrogenase: PVOR_26458. Alternatively: (S)-Malate + Quinone <=> Oxaloacetate + Hydroquinone (R00361, EC 1.1.5.4). Catalysed by malate dehydrogenase (quinone): PVOR_01305.

[Pentose phosphate pathway, oxidative phase, glucose-6P => ribulose-5P (module M00006, complete in this genome)]
(1) beta-D-Glucose 6-phosphate => D-Glucono-1,5-lactone 6-phosphate. beta-D-Glucose 6-phosphate + NADP+ <=> D-Glucono-1,5-lactone 6-phosphate + NADPH + H+ (R02736, EC 1.1.1.363, 1.1.1.49). Catalysed by glucose-6-phosphate 1-dehydrogenase: PVOR_29734. Alternatively: beta-D-Glucose 6-phosphate + NAD+ <=> D-Glucono-1,5-lactone 6-phosphate + NADH + H+ (R10907, EC 1.1.1.363). Catalysed by glucose-6-phosphate 1-dehydrogenase: PVOR_29734.
(2) D-Glucono-1,5-lactone 6-phosphate => 6-Phospho-D-gluconate. D-Glucono-1,5-lactone 6-phosphate + H2O <=> 6-Phospho-D-gluconate (R02035, EC 3.1.1.31). Catalysed by 6-phosphogluconolactonase: PVOR_05508, PVOR_21859.
(3) 6-Phospho-D-gluconate => D-Ribulose 5-phosphate. 6-Phospho-D-gluconate + NADP+ <=> D-Ribulose 5-phosphate + CO2 + NADPH + H+ (R01528, EC 1.1.1.44). Catalysed by 6-phosphogluconate dehydrogenase: PVOR_02100, PVOR_11925. Alternatively: 6-Phospho-D-gluconate + NAD+ <=> D-Ribulose 5-phosphate + CO2 + NADH + H+ (R10221, EC 1.1.1.343). Catalysed by 6-phosphogluconate dehydrogenase: PVOR_02100, PVOR_11925.

[Formaldehyde assimilation, ribulose monophosphate pathway (module M00345, complete in this genome)]
(1) D-Ribulose 5-phosphate + Formaldehyde <=> D-arabino-Hex-3-ulose 6-phosphate (R05338, EC 4.1.2.43). Catalysed by 3-hexulose-6-phosphate synthase: PVOR_20959.
(2) D-arabino-Hex-3-ulose 6-phosphate <=> D-Fructose 6-phosphate (R05339, EC 5.3.1.27). Catalysed by 6-phospho-3-hexuloisomerase: PVOR_20954.
(3) D-Fructose 6-phosphate => D-Fructose 1,6-bisphosphate. Reaction R00756 (PVOR_24779), as in step 3 of module M00001.
(4) D-Fructose 1,6-bisphosphate <=> D-Glyceraldehyde 3-phosphate. Reaction R01068 (PVOR_02761), as in step 4 of module M00001.

[Serine biosynthesis, glycerate-3P => serine (module M00020, complete in this genome)]
(1) 3-Phospho-D-glycerate => 3-Phosphonooxypyruvate. 3-Phospho-D-glycerate + NAD+ <=> 3-Phosphonooxypyruvate + NADH + H+ (R01513, EC 1.1.1.95). Catalysed by D-3-phosphoglycerate dehydrogenase / 2-oxoglutarate reductase: PVOR_13364.
(2) 3-Phosphonooxypyruvate => O-Phospho-L-serine. O-Phospho-L-serine + 2-Oxoglutarate <=> 3-Phosphonooxypyruvate + L-Glutamate (R04173, EC 2.6.1.52). Catalysed by phosphoserine aminotransferase: PVOR_27230.
(3) O-Phospho-L-serine => L-Serine. O-Phospho-L-serine + H2O <=> L-Serine + Orthophosphate (R00582, EC 3.1.3.3). Catalysed by phosphoserine phosphatase: PVOR_14429.

[Cysteine biosynthesis, serine => cysteine (module M00021, complete in this genome)]
(1) L-Serine => O-Acetyl-L-serine. L-Serine + Acetyl-CoA <=> O-Acetyl-L-serine + CoA (R00586, EC 2.3.1.30). Catalysed by serine O-acetyltransferase: PVOR_31264.
(2) O-Acetyl-L-serine + Hydrogen sulfide => L-Cysteine. O-Acetyl-L-serine + Hydrogen sulfide <=> L-Cysteine + Acetate (R00897, EC 2.5.1.47). Catalysed by cysteine synthase: PVOR_00410, PVOR_02461.

[Phosphate acetyltransferase-acetate kinase pathway, acetyl-CoA => acetate (module M00579, complete in this genome)]
(1) Acetyl-CoA <=> Acetyl phosphate. Acetyl-CoA + Orthophosphate <=> CoA + Acetyl phosphate (R00230, EC 2.3.1.8). Catalysed by putative phosphotransacetylase: PVOR_22264.
(2) Acetyl phosphate <=> Acetate. ATP + Acetate <=> ADP + Acetyl phosphate (R00315, EC 2.7.2.1). Catalysed by acetate kinase: PVOR_13774.

[Reductive pentose phosphate cycle (Calvin cycle) (module M00165, partly present)]
(1) CO2 + D-Ribulose 1,5-bisphosphate => 3-Phospho-D-glycerate. Reaction R00024. No gene is listed for this step.
(2) 3-Phospho-D-glycerate <=> 3-Phospho-D-glyceroyl phosphate. Reaction R01512 (PVOR_03230), as in step 7 of module M00001.
(3) 3-Phospho-D-glyceroyl phosphate <=> D-Glyceraldehyde 3-phosphate. Reaction R01061 (PVOR_03225, PVOR_26103), as in step 6 of module M00001. Alternatively: Reaction R01063 (PVOR_26103), as in step 6 of module M00001.
(4) D-Glyceraldehyde 3-phosphate <=> Glycerone phosphate. Reaction R01015 (PVOR_03235), as in step 5 of module M00001.
(5) D-Glyceraldehyde 3-phosphate + Glycerone phosphate <=> D-Fructose 1,6-bisphosphate. Reaction R01068 (PVOR_02761), as in step 4 of module M00001.
(6) D-Fructose 1,6-bisphosphate => D-Fructose 6-phosphate. D-Fructose 1,6-bisphosphate + H2O <=> D-Fructose 6-phosphate + Orthophosphate (R00762, EC 3.1.3.11). Catalysed by fructose-1,6-bisphosphatase II: glpX (PVOR_27130).
(7) D-Fructose 6-phosphate + D-Glyceraldehyde 3-phosphate <=> D-Erythrose 4-phosphate + D-Xylulose 5-phosphate (R01067, EC 2.2.1.1). Catalysed by transketolase: PVOR_28034.
(8) D-Erythrose 4-phosphate + Glycerone phosphate => Sedoheptulose 1,7-bisphosphate. Sedoheptulose 1,7-bisphosphate <=> Glycerone phosphate + D-Erythrose 4-phosphate (R01829, EC 4.1.2.13). Catalysed by fructose-bisphosphate aldolase, class II: PVOR_02761.
(9) From the product of step 7: D-Erythrose 4-phosphate + D-Fructose 6-phosphate <=> Sedoheptulose 7-phosphate + D-Glyceraldehyde 3-phosphate. Reaction R08575. No gene is listed for this step.
(10) From the product of step 8: Sedoheptulose 1,7-bisphosphate => Sedoheptulose 7-phosphate. Reaction R01845. No gene is listed for this step.
(11) Sedoheptulose 7-phosphate + D-Glyceraldehyde 3-phosphate <=> D-Ribose 5-phosphate + D-Xylulose 5-phosphate (R01641, EC 2.2.1.1). Catalysed by transketolase: PVOR_28034.
(12) D-Ribose 5-phosphate <=> D-Ribulose 5-phosphate (R01056, EC 5.3.1.6). Catalysed by ribose 5-phosphate isomerase A: PVOR_23139; ribose 5-phosphate isomerase B: PVOR_32056.
(13) From the product of step 11: D-Xylulose 5-phosphate <=> D-Ribulose 5-phosphate. D-Ribulose 5-phosphate <=> D-Xylulose 5-phosphate (R01529, EC 5.1.3.1). Catalysed by ribulose-phosphate 3-epimerase: PVOR_12220.
(14) D-Ribulose 5-phosphate => D-Ribulose 1,5-bisphosphate. Reaction R01523. No gene is listed for this step.

[Semi-phosphorylative Entner-Doudoroff pathway, gluconate => glycerate-3P (module M00308, partly present)]
(1) D-Gluconic acid => 2-Dehydro-3-deoxy-D-gluconate. Reaction R01538. No gene is listed for this step.
(2) 2-Dehydro-3-deoxy-D-gluconate => 2-Dehydro-3-deoxy-6-phospho-D-gluconate. ATP + 2-Dehydro-3-deoxy-D-gluconate <=> ADP + 2-Dehydro-3-deoxy-6-phospho-D-gluconate (R01541, EC 2.7.1.45). Catalysed by 2-dehydro-3-deoxygluconokinase: PVOR_27065, PVOR_31334.
(3) 2-Dehydro-3-deoxy-6-phospho-D-gluconate <=> D-Glyceraldehyde 3-phosphate + Pyruvate (R05605, EC 4.1.2.14). Catalysed by 2-dehydro-3-deoxyphosphogluconate aldolase / (4S)-4-hydroxy-2-oxoglutarate aldolase: PVOR_17694, PVOR_23729, PVOR_27070, PVOR_30128.
(4) D-Glyceraldehyde 3-phosphate <=> 3-Phospho-D-glyceroyl phosphate. Reaction R01061 (PVOR_03225, PVOR_26103), as in step 6 of module M00001. Alternatively: Reaction R01063 (PVOR_26103), as in step 6 of module M00001.
(5) 3-Phospho-D-glyceroyl phosphate <=> 3-Phospho-D-glycerate. Reaction R01512 (PVOR_03230), as in step 7 of module M00001.

[Glycine cleavage system (module M00621, partly present)]
(1) Glycine + Lipoylprotein <=> [Protein]-S8-aminomethyldihydrolipoyllysine + CO2 (R03425, EC 1.4.4.2). Catalysed by glycine cleavage system P protein (glycine dehydrogenase) subunit 1: PVOR_19829.
(2) [Protein]-S8-aminomethyldihydrolipoyllysine + Tetrahydrofolate <=> Dihydrolipoylprotein + 5,10-Methylenetetrahydrofolate + Ammonia (R04125, EC 2.1.2.10). Catalysed by glycine cleavage system T protein (aminomethyltransferase): PVOR_19814.
(3) Dihydrolipoylprotein => Lipoylprotein. Dihydrolipoylprotein + NAD+ <=> Lipoylprotein + NADH + H+ (R03815, EC 1.8.1.4). Catalysed by dihydrolipoyl dehydrogenase: PVOR_13139, PVOR_14609.
(4) From the substrate of step 2: Glycine + Tetrahydrofolate => Ammonia + 5,10-Methylenetetrahydrofolate. Glycine + Tetrahydrofolate + NAD+ <=> 5,10-Methylenetetrahydrofolate + Ammonia + CO2 + NADH + H+ (R01221, EC 1.4.1.27). Catalysed by glycine cleavage system P protein (glycine dehydrogenase) subunit 1: PVOR_19829; dihydrolipoyl dehydrogenase: PVOR_13139, PVOR_14609; glycine cleavage system T protein (aminomethyltransferase): PVOR_19814; glycine cleavage system H protein: PVOR_19809.

[C4-dicarboxylic acid cycle, phosphoenolpyruvate carboxykinase type (module M00170, partly present)]
(1) Phosphoenolpyruvate => Oxaloacetate. Orthophosphate + Oxaloacetate <=> H2O + Phosphoenolpyruvate + CO2 (R00345, EC 4.1.1.31). Catalysed by phosphoenolpyruvate carboxylase: PVOR_30893.
(2) Oxaloacetate <=> L-Aspartate. Reaction R00355. No gene is listed for this step.
(3) L-Aspartate <=> Oxaloacetate. Reaction R00355. No gene is listed for this step.
(4) Oxaloacetate => Phosphoenolpyruvate. ATP + Oxaloacetate <=> ADP + Phosphoenolpyruvate + CO2 (R00341, EC 4.1.1.49). Catalysed by phosphoenolpyruvate carboxykinase (ATP): PVOR_26093.

[Further reactions]
  Acetyl-CoA => Malonyl-CoA. ATP + Acetyl-CoA + HCO3- <=> ADP + Orthophosphate + Malonyl-CoA (R00742, EC 6.4.1.2). Catalysed by acetyl-CoA carboxylase carboxyl transferase subunit alpha: PVOR_26498; acetyl-CoA carboxylase carboxyl transferase subunit beta: PVOR_26503; acetyl-CoA carboxylase biotin carboxyl carrier protein: PVOR_12990.
  (S)-Methylmalonyl-CoA => (R)-Methylmalonyl-CoA. (R)-Methylmalonyl-CoA <=> (S)-Methylmalonyl-CoA (R02765, EC 5.1.99.1). Catalysed by methylmalonyl-CoA/ethylmalonyl-CoA epimerase: PVOR_07835.
  Acetoacetyl-CoA <=> Acetyl-CoA. 2 Acetyl-CoA <=> CoA + Acetoacetyl-CoA (R00238, EC 2.3.1.9). Catalysed by acetyl-CoA C-acetyltransferase: PVOR_17794.
  (R)-3-Hydroxybutanoyl-CoA <=> Crotonoyl-CoA. (R)-3-Hydroxybutanoyl-CoA <=> Crotonoyl-CoA + H2O (R03027, EC 4.2.1.55). Catalysed by 3-hydroxybutyryl-CoA dehydratase: PVOR_17784.
  (2S)-Ethylmalonyl-CoA <=> (2R)-Ethylmalonyl-CoA (R09979, EC 5.1.99.1). Catalysed by methylmalonyl-CoA/ethylmalonyl-CoA epimerase: PVOR_07835.
  Hydrogen peroxide => Oxygen. 2 Hydrogen peroxide <=> Oxygen + 2 H2O (R00009, EC 1.11.1.6). Catalysed by catalase: PVOR_00120, PVOR_00240, PVOR_01230, PVOR_19789.
  Glyoxylate + L-Glutamate => 2-Oxoglutarate + Glycine. Glycine + 2-Oxoglutarate <=> Glyoxylate + L-Glutamate (R00372, EC 2.6.1.44). Catalysed by alanine-glyoxylate transaminase / (R)-3-amino-2-methylpropionate-pyruvate transaminase: PVOR_05433.
  Glyoxylate => Glycine. L-Alanine + Glyoxylate <=> Pyruvate + Glycine (R00369, EC 2.6.1.44). Catalysed by alanine-glyoxylate transaminase / (R)-3-amino-2-methylpropionate-pyruvate transaminase: PVOR_05433.
  Glycine => L-Serine. 5,10-Methylenetetrahydrofolate + Glycine + H2O <=> Tetrahydrofolate + L-Serine (R00945, EC 2.1.2.1). Catalysed by glycine hydroxymethyltransferase: PVOR_32046.
  (S)-Malate <=> Pyruvate. (S)-Malate + NAD+ <=> Pyruvate + CO2 + NADH + H+ (R00214, EC 1.1.1.38). Catalysed by malate dehydrogenase (oxaloacetate-decarboxylating): PVOR_02960, PVOR_06190.
  10-Formyltetrahydrofolate => 5,10-Methenyltetrahydrofolate. 5,10-Methenyltetrahydrofolate + H2O <=> 10-Formyltetrahydrofolate + H+ (R01655, EC 3.5.4.9). Catalysed by methylenetetrahydrofolate dehydrogenase (NADP+) / methenyltetrahydrofolate cyclohydrolase: PVOR_13025, PVOR_20919.
  5,10-Methenyltetrahydrofolate => 5,10-Methylenetetrahydrofolate. 5,10-Methylenetetrahydrofolate + NADP+ <=> 5,10-Methenyltetrahydrofolate + NADPH (R01220, EC 1.5.1.5). Catalysed by methylenetetrahydrofolate dehydrogenase (NADP+) / methenyltetrahydrofolate cyclohydrolase: PVOR_13025, PVOR_20919.
  D-Ribose 5-phosphate <=> 5-Phospho-alpha-D-ribose 1-diphosphate. ATP + D-Ribose 5-phosphate <=> AMP + 5-Phospho-alpha-D-ribose 1-diphosphate (R01049, EC 2.7.6.1). Catalysed by ribose-phosphate pyrophosphokinase: PVOR_02321, PVOR_02910.
  (Z)-But-2-ene-1,2,3-tricarboxylate <=> (2S,3R)-3-Hydroxybutane-1,2,3-tricarboxylate. (2S,3R)-3-Hydroxybutane-1,2,3-tricarboxylate <=> (Z)-But-2-ene-1,2,3-tricarboxylate + H2O (R04425, EC 4.2.1.99). Catalysed by aconitate hydratase A / 2-methylisocitrate dehydratase: PVOR_06645.
  Pyruvate => Acetyl-CoA. Pyruvate + CoA + NAD+ <=> Acetyl-CoA + CO2 + NADH + H+ (R00209, EC 1.2.1.104). Catalysed by pyruvate dehydrogenase E1 component subunit alpha: PVOR_14594; pyruvate dehydrogenase E1 component subunit beta: PVOR_14599; dihydrolipoyl dehydrogenase: PVOR_13139, PVOR_14609; pyruvate dehydrogenase E2 component (dihydrolipoyllysine-residue acetyltransferase): PVOR_14604.
  Crotonoyl-CoA => Butanoyl-CoA. Butanoyl-CoA + NAD+ <=> Crotonoyl-CoA + NADH + H+ (R01171, EC 1.3.1.44). Catalysed by enoyl-[acyl-carrier protein] reductase / trans-2-enoyl-CoA reductase (NAD+): PVOR_26875.
  (S)-3-Hydroxybutanoyl-CoA <=> Acetoacetyl-CoA. (S)-3-Hydroxybutanoyl-CoA + NADP+ <=> Acetoacetyl-CoA + NADPH + H+ (R01976, EC 1.1.1.157). Catalysed by 3-hydroxybutyryl-CoA dehydrogenase: PVOR_13769.
  2-Oxoglutarate => Succinyl-CoA. 2-Oxoglutarate + CoA + NAD+ <=> Succinyl-CoA + CO2 + NADH + H+ (R08549, EC 1.2.1.105). Catalysed by 2-oxoglutarate dehydrogenase E1 component: PVOR_21874; dihydrolipoyl dehydrogenase: PVOR_13139, PVOR_14609; 2-oxoglutarate dehydrogenase E2 component (dihydrolipoamide succinyltransferase): PVOR_21869.
  alpha-D-Glucose 6-phosphate <=> beta-D-Fructose 6-phosphate (R02740, EC 5.3.1.9). Catalysed by glucose-6-phosphate isomerase: PVOR_28014.
  L-Serine => Ammonia + Pyruvate. L-Serine <=> Pyruvate + Ammonia (R00220, EC 4.3.1.17, 4.3.1.19). Catalysed by L-serine dehydratase: PVOR_04883, PVOR_04888; threonine dehydratase: PVOR_07140.
  D-Gluconic acid => 6-Phospho-D-gluconate. ATP + D-Gluconic acid <=> ADP + 6-Phospho-D-gluconate (R01737, EC 2.7.1.12). Catalysed by gluconokinase: PVOR_02115.
  Formaldehyde => Formate. S-(Hydroxymethyl)glutathione + NAD+ <=> S-Formylglutathione + NADH + H+ (R06983, EC 1.1.1.284). Catalysed by S-(hydroxymethyl)glutathione dehydrogenase / alcohol dehydrogenase: PVOR_14994, PVOR_17009, PVOR_25783.
  Links beta-D-Glucose and D-Glucono-1,5-lactone. beta-D-Glucose + NAD+ <=> D-Glucono-1,5-lactone + NADH + H+ (R01520, EC 1.1.1.47). Catalysed by glucose 1-dehydrogenase: PVOR_30233.
  Links beta-D-Glucose and D-Glucono-1,5-lactone. beta-D-Glucose + NADP+ <=> D-Glucono-1,5-lactone + NADPH + H+ (R01521, EC 1.1.1.47). Catalysed by glucose 1-dehydrogenase: PVOR_30233.

[Modules complete in this genome]
  Serine biosynthesis, glycerate-3P => serine (M00020)
  Cysteine biosynthesis, serine => cysteine (M00021)
  Formaldehyde assimilation, ribulose monophosphate pathway (M00345)
  Citrate cycle, first carbon oxidation, oxaloacetate => 2-oxoglutarate (M00010)
  Citrate cycle, second carbon oxidation, 2-oxoglutarate => oxaloacetate (M00011)
  Glycolysis, core module involving three-carbon compounds (M00002)
  PRPP biosynthesis, ribose-5P => PRPP (M00005)
  Pentose phosphate pathway, oxidative phase, glucose-6P => ribulose-5P (M00006)
  Glycolysis (Embden-Meyerhof pathway), glucose => pyruvate (M00001)
  Citrate cycle (TCA cycle, Krebs cycle) (M00009)
  Phosphate acetyltransferase-acetate kinase pathway, acetyl-CoA => acetate (M00579)
  Pentose phosphate pathway, archaea, fructose-6P => ribose-5P (M00580)
  CAM (Crassulacean acid metabolism), dark (M00168)
  Pyruvate oxidation, pyruvate => acetyl-CoA (M00307)
